A KEGG organism pathway
Organism: Salmonella enterica subsp. enterica serovar Heidelberg CFSAN002069 (Prokaryotes > Bacteria > Enterobacteria > Salmonella)
Derived from the reference map by orthology, which does not show that the pathway is active here.
Only part of this genome's gene assignments is listed here.

Genes
- rnc (CFSAN002069_18865): ribonuclease III [K03685; EC 3.1.26.3]

The pathway described above: Ribosome biogenesis in eukaryotes - Salmonella enterica subsp. enterica serovar Heidelberg CFSAN002069
KEGG pathway senh03008
Class: Genetic Information Processing > Translation
